AGORA2 Rhizobium leguminosarum bv phaseoli 4292: Phenylalanine metabolism
Organism: Rhizobium leguminosarum bv phaseoli 4292
16 reactions and 21 genes.

reaction | equation | compartment | EC | gene rule | PMID
3-deoxy-D-arabino-heptulosonate 7-phosphate synthetase | D-Erythrose 4-phosphate + Water + Phosphoenolpyruvate => 2-Dehydro-3-deoxy-D-arabino-heptonate 7-phosphate + hydrogenphosphate | cytosol | 4.1.2.15 | unknown gene and RLEG18_RS0107500 and RLEG18_RS0107540 | -
3-dehydroquinate synthase | 2-Dehydro-3-deoxy-D-arabino-heptonate 7-phosphate => 3-Dehydroquinate + hydrogenphosphate | cytosol | 4.2.3.4 | RLEG18_RS0116070 | -
3-dehydroquinate dehydratase, irreversible | 3-Dehydroquinate => 3-Dehydroshikimate + Water | cytosol | 4.2.1.10 | RLEG18_RS0129620 or RLEG18_RS0105075 | -
shikimate dehydrogenase | 3-Dehydroshikimate + proton + Nicotinamide adenine dinucleotide phosphate - reduced <=> Nicotinamide adenine dinucleotide phosphate + Shikimate | cytosol | 1.1.1.25 | RLEG18_RS0118065 or RLEG18_RS0129645 | -
shikimate kinase | ATP + Shikimate => ADP + proton + Shikimate 5-phosphate | cytosol | 2.7.1.71 | RLEG18_RS0116075 | -
3-phosphoshikimate 1-carboxyvinyltransferase | Phosphoenolpyruvate + Shikimate 5-phosphate <=> 5-O-(1-Carboxyvinyl)-3-phosphoshikimate + hydrogenphosphate | cytosol | 2.5.1.19 | RLEG18_RS0123010 or RLEG18_RS0118605 | -
chorismate synthase | 5-O-(1-Carboxyvinyl)-3-phosphoshikimate => chorismate + hydrogenphosphate | cytosol | 4.2.3.5 | RLEG18_RS0123285 | -
L-arogenate:2-oxoglutarate aminotransferase | L-Arogenate + Oxaloacetate <=> L-aspartate + Prephenate | cytosol | 2.6.1.57 | RLEG18_RS0115995 or RLEG18_RS0102250 | -
prephenate dehydratase | proton + Prephenate => Carbon dioxide + Water + keto-phenylpyruvate | cytosol | 4.2.1.51 | RLEG18_RS0118795 | -
Phenylalanine Transaminase | 2-Oxoglutarate + L-phenylalanine <=> L-glutamate + keto-phenylpyruvate | cytosol | 2.6.1.1, 2.6.1.42, 2.6.1.5, 2.6.1.57, 2.6.1.58, 2.6.1.9 | (RLEG18_RS0115995 or RLEG18_RS0102250) and RLEG18_RS0135690 | -
Phenylpyruvate:Oxygen Oxidoreductase (Hydroxylating, Decarboxylating) | O2 + keto-phenylpyruvate => 2-Hydroxyphenylacetate + Carbon dioxide | cytosol | 1.13.11.27 | RLEG18_RS0129610 or RLEG18_RS0104305 | -
2-oxopent-4-enoate hydratase | Water + 2-Oxopent-4-enoate => 4-Hydroxy-2-oxopentanoate | cytosol | 4.2.1.80 | RLEG18_RS0130895 | -
L-Phenylalanine,tetrahydrobiopterin:oxygen oxidoreductase | O2 + L-phenylalanine + 5,6,7,8-tetrahydrobiopterin => 6,7-dihydrobiopterin + Water + L-tyrosine | cytosol | 1.14.16.1 | RLEG18_RS0104290 | -
L-Phenylalanine, Tetrahydrobiopterin:Oxygen Oxidoreductase (4-Hydroxylating) | O2 + L-phenylalanine + 5,6,7,8-tetrahydrobiopterin => 4a-hydroxytetrahydrobiopterin + L-tyrosine | cytosol | - | RLEG18_RS0104290 | -
L-Phenylalanine Carboxy-Lyase | proton + L-phenylalanine => Carbon dioxide + 2-phenylethanamine | cytosol | 4.1.1.28, 4.1.1.53 | RLEG18_RS0109240 | -
Quinate:pyrroloquinoline-quinone 5-oxidoreductase | Pyrroloquinoline-quinone + Quinate => 3-Dehydroquinate + Reduced pyrroloquinoline-quinone | cytosol | 1.1.99.25 | RLEG18_RS0113520 | -

Genes: RLEG18_RS0123285, RLEG18_RS0107500, RLEG18_RS0107540, RLEG18_RS0116070, RLEG18_RS0129620, RLEG18_RS0105075, RLEG18_RS0115995, RLEG18_RS0102250, RLEG18_RS0130895, RLEG18_RS0104290, RLEG18_RS0135690, RLEG18_RS0109240, RLEG18_RS0118795, RLEG18_RS0129610, RLEG18_RS0104305, RLEG18_RS0123010, RLEG18_RS0118605, RLEG18_RS0113520, RLEG18_RS0118065, RLEG18_RS0129645, RLEG18_RS0116075